997 (emmaatlls/git_repository_emma): Cofactor and Prosthetic Group Biosynthesis
Organism: an organism or community that the file does not name
126 reactions and 141 genes.
The model file names no subsystems; reactions are grouped by the subsystem or pathway that their identifiers have in BiGG, VMH, KEGG or MetaCyc, so a group may be only a fragment of its pathway.

- Apoprotein + CoA → Acyl carrier protein + Adenosine 3',5'-bisphosphate in the cytosol. Acyl-carrier protein synthase (EC 2.7.8.7), encoded by HOBPFJ_02392. MetaNetX MNXR95403.
- Chorismate + L-Glutamine → 4-amino-4-deoxychorismate + L-Glutamate in the cytosol. 4-amino-4-deoxychorismate synthase (EC 2.6.1.85), encoded by HOBPFJ_02313. Rhea 11672, 11673; KEGG R01716; MetaNetX MNXR95440.
- 4-amino-4-deoxychorismate → 4-Aminobenzoate + H+ + Pyruvate in the cytosol. 4-aminobenzoate synthase (EC 4.1.3.38), encoded by HOBPFJ_02372. Rhea 16201, 16202; KEGG R05553; MetaNetX MNXR95436.
- Glyceraldehyde 3-phosphate + H+ + Pyruvate → CO2 + 1-deoxy-D-xylulose 5-phosphate in the cytosol. 1-deoxy-D-xylulose 5-phosphate synthase (EC 2.2.1.7), encoded by HOBPFJ_03108. Rhea 12605, 12606; KEGG R05636; MetaNetX MNXR97831.
- 1-deoxy-D-xylulose 5-phosphate + H+ + NADPH → 2-C-methyl-D-erythritol 4-phosphate + NADP+ in the cytosol. 1-deoxy-D-xylulose reductoisomerase (EC 1.1.1.267), encoded by HOBPFJ_05052. Rhea 13717, 13718; KEGG R05688; MetaNetX MNXR97830.
- 2-C-methyl-D-erythritol 4-phosphate + CTP + H+ → 4-(cytidine 5'-diphospho)-2-C-methyl-D-erythritol + Diphosphate in the cytosol. 2-C-methyl-D-erythritol 4-phosphate cytidylyltransferase (EC 2.7.7.60), encoded by HOBPFJ_05068. Rhea 13429, 13430; KEGG R05633; MetaNetX MNXR96807.
- 4-(cytidine 5'-diphospho)-2-C-methyl-D-erythritol + ATP → 2-phospho-4-(cytidine 5'-diphospho)-2-C-methyl-D-erythritol + ADP + H+ in the cytosol. 4-(cytidine 5'-diphospho)-2-C-methyl-D-erythritol kinase (EC 2.7.1.148), encoded by HOBPFJ_04527. Rhea 18437, 18438; KEGG R05634; MetaNetX MNXR96558.
- 2-phospho-4-(cytidine 5'-diphospho)-2-C-methyl-D-erythritol → 2-C-methyl-D-erythritol 2,4-cyclodiphosphate + CMP in the cytosol. 2-C-methyl-D-erythritol 2,4-cyclodiphosphate synthase (EC 4.6.1.12), no gene assigned. Rhea 23864, 23865; KEGG R05637; MetaNetX MNXR101424.
- 1-deoxy-D-xylulose 5-phosphate + NAD+ + O-Phospho-4-hydroxy-L-threonine → CO2 + 2 H2O + H+ + NADH + Pyridoxine 5'-phosphate + Phosphate in the cytosol. Pyridoxine 5'-phosphate synthase, encoded by HOBPFJ_03236 and HOBPFJ_04851. MetaNetX MNXR102439.
- O2 + Pyridoxine 5'-phosphate → Hydrogen peroxide + Pyridoxal 5'-phosphate in the cytosol. Pyridoxine 5'-phosphate oxidase (EC 1.4.3.5), encoded by HOBPFJ_05106. Rhea 15149, 15150; KEGG R00278; MetaNetX MNXR102438.
- D-Alanine + Pyridoxal 5'-phosphate → Pyridoxamine 5'-phosphate + Pyruvate in the cytosol. D-alanine transaminase, encoded by HOBPFJ_02422 or HOBPFJ_05024 or (HOBPFJ_02422 and HOBPFJ_05024). Rhea 28562, 28563; KEGG R01147; MetaNetX MNXR95697.
- H2O + O2 + Pyridoxamine 5'-phosphate → Hydrogen peroxide + Ammonium + Pyridoxal 5'-phosphate in the cytosol. Pyridoxamine 5'-phosphate oxidase (EC 1.4.3.5), encoded by HOBPFJ_05106. Rhea 15817, 15818; KEGG R00277; MetaNetX MNXR103355.
- L-Alanine + Pyridoxal 5'-phosphate → Pyridoxamine 5'-phosphate + Pyruvate in the cytosol. Alanine transaminase, encoded by HOBPFJ_02422 or HOBPFJ_05024 or (HOBPFJ_02422 and HOBPFJ_05024). Rhea 30023, 30024; MetaNetX MNXR95699.
- H2O + Pyridoxal 5'-phosphate → Phosphate + Pyridoxal in the cytosol. Pyridoxal 5-phosphate phosphatase (EC 3.1.3.74), encoded by HOBPFJ_00706. Rhea 20533, 20534; KEGG R00173; MetaNetX MNXR103368.
- ATP + Pyridoxal → ADP + H+ + Pyridoxal 5'-phosphate in the cytosol. Pyridoxal kinase (EC 2.7.1.35), encoded by HOBPFJ_03757. Rhea 10224, 10225; KEGG R00174; MetaNetX MNXR103361.
- ATP + L-Cysteine + 1-deoxy-D-xylulose 5-phosphate + L-Tyrosine → 4-Hydroxy-benzyl alcohol + 4-Methyl-5-(2-phosphoethyl)-thiazole + L-Alanine + AMP + CO2 + H2O + H+ + Diphosphate in the cytosol. Thiazole phosphate synthesis, encoded by HOBPFJ_05034 or (HOBPFJ_00252 and HOBPFJ_03448 and HOBPFJ_03449 and HOBPFJ_04134) or (HOBPFJ_02739 and HOBPFJ_03448 and HOBPFJ_03449 and HOBPFJ_04134). MetaNetX MNXR104858.
- 2-Methyl-4-amino-5-hydroxymethylpyrimidine diphosphate + 4-Methyl-5-(2-phosphoethyl)-thiazole + H+ → Diphosphate + Thiamin monophosphate in the cytosol. Thiamine-phosphate diphosphorylase (EC 2.5.1.3), encoded by HOBPFJ_03036. Rhea 22328, 22329; KEGG R03223; MetaNetX MNXR104908.
- ATP + Thiamin monophosphate → ADP + Thiamine diphosphate in the cytosol. Thiamine-phosphate kinase (EC 2.7.4.16), encoded by HOBPFJ_03113. Rhea 15913, 15914; KEGG R00617; MetaNetX MNXR104907.
- H2O + Thiamine diphosphate → H+ + Phosphate + Thiamin monophosphate in the cytosol. Thiamin pyrophosphatase (EC 3.6.1.-, 3.6.1.15), encoded by HOBPFJ_01593 or HOBPFJ_03444. Rhea 27998, 27999; KEGG R00615; MetaNetX MNXR104756.
- ATP + Dihydropteroate + L-Glutamate → ADP + 7,8-Dihydrofolate + H+ + Phosphate in the cytosol. Dihydrofolate synthase (EC 6.3.2.12, 6.3.2.17), encoded by HOBPFJ_01851. Rhea 23584, 23585; KEGG R02237; MetaNetX MNXR140043.
- 7,8-Dihydrofolate + H+ + NADPH ⇌ NADP+ + 5,6,7,8-Tetrahydrofolate in the cytosol. Dihydrofolate reductase (EC 1.5.1.3), encoded by HOBPFJ_02813 or HOBPFJ_03479 or HOBPFJ_04865. Rhea 15009, 15010; KEGG R00939; MetaNetX MNXR97401.
- ATP + L-Cysteine + L-Glutamate → ADP + Gamma-L-Glutamyl-L-cysteine + H+ + Phosphate in the cytosol. Gamma-glutamylcysteine synthetase (EC 6.3.2.2), no gene assigned. Rhea 13285, 13286; KEGG R00894; MetaNetX MNXR100074.
- ATP + Gamma-L-Glutamyl-L-cysteine + Glycine → ADP + Reduced glutathione + H+ + Phosphate in the cytosol. Glutathione synthetase (EC 6.3.2.3), encoded by HOBPFJ_03428. Rhea 13557, 13558; KEGG R00497; MetaNetX MNXR100450.
- Formaldehyde + Reduced glutathione ⇌ Hydroxymethylglutathione in the cytosol. Formaldehyde glutathione ligase (spontaneous) (EC 4.4.1.22), spontaneous (no gene). Rhea 22488, 22489; KEGG R06982; MetaNetX MNXR99239.
- Hydroxymethylglutathione + NAD+ ⇌ S-Formylglutathione + H+ + NADH in the cytosol. Formaldehyde dehydrogenase (EC 1.1.1.284), encoded by HOBPFJ_00092 or HOBPFJ_05070. Rhea 19985, 19986; KEGG R06983; MetaNetX MNXR99237.
- S-Formylglutathione + H2O → Formate + Reduced glutathione + H+ in the cytosol. S-Formylglutathione hydralase (EC 3.1.2.12), encoded by HOBPFJ_05071. Rhea 14961, 14962; KEGG R00527; MetaNetX MNXR104357.
- Oxidized glutathione + H+ + NADPH ⇌ 2 Reduced glutathione + NADP+ in the cytosol. Glutathione oxidoreductase (EC 1.8.1.7), encoded by HOBPFJ_00948. Rhea 11740, 11741; KEGG R00115; MetaNetX MNXR100098.
- ATP + L-Glutamate + TRNA (Glu) → AMP + L-Glutamyl-tRNA(Glu) + Diphosphate in the cytosol. Glutamyl-tRNA synthetase (EC 6.1.1.17, 6.1.1.24), encoded by HOBPFJ_01873 or HOBPFJ_02890. KEGG R05578; MetaNetX MNXR100295.
- L-Glutamyl-tRNA(Glu) + H+ + NADPH → L-Glutamate 1-semialdehyde + NADP+ + TRNA (Glu) in the cytosol. Glutamyl-tRNA reductase (EC 1.2.1.70), encoded by HOBPFJ_04530. KEGG R04109; MetaNetX MNXR100294.
- L-Glutamate 1-semialdehyde ⇌ 5-Amino-4-oxopentanoate in the cytosol. Glutamate-1-semialdehyde aminotransferase (EC 5.4.3.8), encoded by HOBPFJ_03037. Rhea 14265, 14266; KEGG R02272; MetaNetX MNXR99850.
- 2 5-Amino-4-oxopentanoate → 2 H2O + H+ + Porphobilinogen in the cytosol. Porphobilinogen synthase (EC 4.2.1.24), encoded by HOBPFJ_00351 or HOBPFJ_03579. Rhea 24064, 24065; KEGG R00036; MetaNetX MNXR103095.
- H2O + 4 Porphobilinogen → Hydroxymethylbilane + 4 Ammonium in the cytosol. Hydroxymethylbilane synthase (EC 2.5.1.61, 4.3.1.8), encoded by HOBPFJ_03596. Rhea 13185, 13186; KEGG R00084; MetaNetX MNXR100658.
- Hydroxymethylbilane → H2O + Uroporphyrinogen III in the cytosol. Uroporphyrinogen-III synthase (EC 4.2.1.75), encoded by HOBPFJ_03595. Rhea 18965, 18966; KEGG R03165; MetaNetX MNXR105139.
- 2 S-Adenosyl-L-methionine + Uroporphyrinogen III → 2 S-Adenosyl-L-homocysteine + Dihydrosirohydrochlorin + H+ in the cytosol. Uroporphyrinogen methyltransferase (EC 2.1.1.107), encoded by HOBPFJ_00481 or HOBPFJ_02288 or HOBPFJ_03594. Rhea 32459, 32460; KEGG R03194; MetaNetX MNXR105137.
- Dihydrosirohydrochlorin + NAD+ → H+ + NADH + Sirohydrochlorin in the cytosol. Sirohydrochlorin dehydrogenase (NAD) (EC 1.3.1.76), encoded by HOBPFJ_00481. Rhea 15613, 15614; KEGG R03947; MetaNetX MNXR104373.
- Fe2+ + Sirohydrochlorin → 3 H+ + Siroheme in the cytosol. Sirohydrochlorin ferrochelatase (EC 4.99.1.4), encoded by HOBPFJ_00481. Rhea 24360, 24361; KEGG R02864; MetaNetX MNXR104375.
- 4 H+ + Uroporphyrinogen III → 4 CO2 + Coproporphyrinogen III in the cytosol. Uroporphyrinogen decarboxylase (uroporphyrinogen III) (EC 4.1.1.37), encoded by HOBPFJ_04212. Rhea 19865, 19866; KEGG R03197; MetaNetX MNXR105140.
- Coproporphyrinogen III + 2 H+ + O2 → 2 CO2 + 2 H2O + Protoporphyrinogen IX in the cytosol. Coproporphyrinogen oxidase (O2 required) (EC 1.3.3.3), encoded by HOBPFJ_03841. Rhea 18257, 18258; KEGG R03220; MetaNetX MNXR96880.
- 1.5 O2 + Protoporphyrinogen IX → 3 H2O + Protoporphyrin in the cytosol. Protoporphyrinogen oxidase (aerobic) (EC 1.3.3.4), encoded by HOBPFJ_03209 or HOBPFJ_03593 or HOBPFJ_04532. MetaNetX MNXR103128.
- Fe2+ + Protoporphyrin → 2 H+ + Protoheme in the cytosol. Ferrochelatase (EC 4.99.1.1), encoded by HOBPFJ_00826 or HOBPFJ_01623 or HOBPFJ_04549. Rhea 22584, 22585; KEGG R00310; MetaNetX MNXR99471.
- Farnesyl diphosphate + H2O + Protoheme → Heme O C49H56FeN4O5 + Diphosphate in the cytosol. Heme O synthase (EC 2.5.1.-), encoded by HOBPFJ_02792 or HOBPFJ_03883. Rhea 28070, 28071; KEGG R07411; MetaNetX MNXR100596.
- 2 S-Adenosyl-L-methionine + Coproporphyrinogen III → 2 CO2 + 2 5'-Deoxyadenosine + 2 L-Methionine + Protoporphyrinogen IX in the cytosol. Oxygen Independent coproporphyrinogen-III oxidase (EC 1.3.98.3, 1.3.99.22), encoded by HOBPFJ_02231 or HOBPFJ_03445. Rhea 15425, 15426; KEGG R06895; MetaNetX MNXR96881.
- 5'-Deoxyadenosine + H2O → 5'-deoxyribose + Adenine in the cytosol. 5'-deoxyadenosine nuclosidase, no gene assigned. Rhea 29859, 29860; MetaNetX MNXR95069.
- L-Glutamate + 2-Oxo-3-hydroxy-4-phosphobutanoate ⇌ 2-Oxoglutarate + O-Phospho-4-hydroxy-L-threonine in the cytosol. O-Phospho-4-hydroxy-L-threonine:2-oxoglutarate aminotransferase (EC 2.6.1.52), encoded by HOBPFJ_05384. Rhea 16573, 16574; KEGG R05085; MetaNetX MNXR102169.
- H2O + O-Phospho-4-hydroxy-L-threonine → 4-Hydroxy-L-threonine + Phosphate in the cytosol. 4-Hydroxy-L-threonine synthase (EC 4.2.3.1), encoded by HOBPFJ_02647. Rhea 30659, 30660; KEGG R05086; MetaNetX MNXR95024.
- Adenosyl cobinamide + ATP → Adenosyl cobinamide phosphate + ADP + H+ in the cytosol. Adenosyl cobinamide kinase (EC 2.7.1.156), encoded by HOBPFJ_02137. KEGG R05221; MetaNetX MNXR95465.
- 2-Demethylmenaquinol 8 + S-Adenosyl-L-methionine → S-Adenosyl-L-homocysteine + H+ + Menaquinol 8 in the cytosol. S-adenosylmethione:2-demthylmenaquinole methyltransferase (menaquinone 8) (EC 2.1.1.163), encoded by HOBPFJ_02767 or HOBPFJ_04225. Rhea 30063, 30064; MetaNetX MNXR95819.
- 5-amino-1-(5-phospho-D-ribosyl)imidazole + H2O + NAD+ → 4-Amino-2-methyl-5-phosphomethylpyrimidine + 2 Formate + 3 H+ + NADH in the cytosol. 4-amino-2-methyl-5-phosphomethylpyrimidine synthetase, encoded by HOBPFJ_04295. MetaNetX MNXR142626.
- 4-Amino-2-methyl-5-phosphomethylpyrimidine + ATP → 2-Methyl-4-amino-5-hydroxymethylpyrimidine diphosphate + ADP in the cytosol. Phosphomethylpyrimidine kinase (EC 2.7.4.7), encoded by HOBPFJ_03035. MetaNetX MNXR143305.
- 2-Methyl-4-amino-5-hydroxymethylpyrimidine diphosphate + H2O → 4-Amino-2-methyl-5-phosphomethylpyrimidine + H+ + Phosphate in the cytosol. 2-Methyl-4-amino-5-hydroxymethylpyrimidine diphosphatase, encoded by HOBPFJ_00706 or HOBPFJ_01593. MetaNetX MNXR142616.
- L-Aspartate + Ubiquinone-8 → H+ + Iminoaspartate + Ubiquinol-8 in the cytosol. L-aspartate oxidase, encoded by HOBPFJ_05224. Rhea 28683, 28684; MetaNetX MNXR96091.
- Dihydroxyacetone phosphate + Iminoaspartate → 2 H2O + Phosphate + Quinolinate in the cytosol. Quinolinate synthase (EC 2.5.1.72), encoded by HOBPFJ_02545. Rhea 25888, 25889; KEGG R04292; MetaNetX MNXR103400.
- 2 H+ + 5-Phospho-alpha-D-ribose 1-diphosphate + Quinolinate → CO2 + Nicotinate D-ribonucleotide + Diphosphate in the cytosol. Nicotinate-nucleotide diphosphorylase (carboxylating) (EC 2.4.2.19), encoded by HOBPFJ_04594. Rhea 12733, 12734; KEGG R03348; MetaNetX MNXR101980.
- L-Aspartate + Fumarate → H+ + Iminoaspartate + Succinate in the cytosol. L-aspartate oxidase (EC 1.5.99), encoded by HOBPFJ_05224. Rhea 30043, 30044; MetaNetX MNXR96093.
- L-Aspartate + O2 → Hydrogen peroxide + H+ + Iminoaspartate in the cytosol. L-aspartate oxidase (EC 1.4.3.16), encoded by HOBPFJ_04671 or HOBPFJ_05224. Rhea 25876, 25877; KEGG R00481; MetaNetX MNXR96094.
- Chorismate → 4-Hydroxybenzoate + Pyruvate in the cytosol. Chorismate pyruvate lyase (EC 4.1.3.40), encoded by HOBPFJ_03709. Rhea 16505, 16506; KEGG R01302; MetaNetX MNXR96711.
- 4-Hydroxybenzoate + All-trans-Octaprenyl diphosphate → 3-Octaprenyl-4-hydroxybenzoate + Diphosphate in the cytosol. Hydroxybenzoate octaprenyltransferase (EC 2.5.1.39), encoded by HOBPFJ_03710. Rhea 27782, 27783; KEGG R05615; MetaNetX MNXR100566.
- 3-Octaprenyl-4-hydroxybenzoate + H+ → 2-Octaprenylphenol + CO2 in the cytosol. Octaprenyl-hydroxybenzoate decarboxylase (EC 4.1.1.98), encoded by HOBPFJ_03074 or HOBPFJ_03564 or HOBPFJ_03565. Rhea 27778, 27779; KEGG R04986; MetaNetX MNXR102201.
- 2-Octaprenylphenol + 0.5 O2 → 2-Octaprenyl-6-hydroxyphenol in the cytosol. 2-Octaprenylphenol hydroxylase, encoded by HOBPFJ_04174. MetaNetX MNXR102203.
- D-Ribulose 5-phosphate → 3,4-dihydroxy-2-butanone 4-phosphate + Formate in the cytosol. 3,4-Dihydroxy-2-butanone-4-phosphate synthase (EC 4.1.99.12), encoded by HOBPFJ_03116. KEGG R07281; MetaNetX MNXR97178.
- 4-(1-D-Ribitylamino)-5-aminouracil + 3,4-dihydroxy-2-butanone 4-phosphate → 6,7-Dimethyl-8-(1-D-ribityl)lumazine + 2 H2O + Phosphate in the cytosol. Riboflavin synthase (EC 2.5.1.78, 2.5.1.9), encoded by HOBPFJ_02423 or HOBPFJ_03117. KEGG R04457; MetaNetX MNXR97501.
- 2 6,7-Dimethyl-8-(1-D-ribityl)lumazine → 4-(1-D-Ribitylamino)-5-aminouracil + Riboflavin C17H20N4O6 in the cytosol. Riboflavin synthase (EC 2.5.1.9), encoded by HOBPFJ_02423 or HOBPFJ_03115. Rhea 20772, 20773; KEGG R00066; MetaNetX MNXR103430.
- H+ + NADPH + Riboflavin C17H20N4O6 → NADP+ + Reduced riboflavin in the cytosol. Flavin reductase (EC 1.5.1.30, 1.5.1.41), encoded by HOBPFJ_01266 or HOBPFJ_02598. Rhea 19377, 19378; KEGG R05707; MetaNetX MNXR99601.
- H+ + NADH + Riboflavin C17H20N4O6 → NAD+ + Reduced riboflavin in the cytosol. Flavin reductase (NAD) (EC 1.5.1.36, 1.5.1.41), encoded by HOBPFJ_02598. Rhea 31455, 31456; KEGG R09750; MetaNetX MNXR99602.
- ATP + Riboflavin C17H20N4O6 → ADP + FMN C17H19N4O9P + H+ in the cytosol. Riboflavin kinase (EC 2.7.1.26), encoded by HOBPFJ_04560. Rhea 14357, 14358; KEGG R00549; MetaNetX MNXR103429.
- ATP + FMN C17H19N4O9P + H+ → FAD + Diphosphate in the cytosol. FMN adenylyltransferase (EC 2.7.7.2), encoded by HOBPFJ_04560. Rhea 17237, 17238; KEGG R00161; MetaNetX MNXR95501.
- FMN C17H19N4O9P + H+ + NADH → Reduced FMN + NAD+ in the cytosol. FMN reductase (EC 1.5.1.-, 1.5.1.36, 1.5.1.39, 1.5.1.41, 1.5.1.42), encoded by HOBPFJ_02598 or HOBPFJ_02987. Rhea 21620, 21621; KEGG R05705; MetaNetX MNXR99607.
- FMN C17H19N4O9P + H+ + NADPH → Reduced FMN + NADP+ in the cytosol. FMN reductase (EC 1.5.1.-, 1.5.1.38, 1.5.1.39), encoded by HOBPFJ_01266 or HOBPFJ_02598. Rhea 21624, 21625; KEGG R05706; MetaNetX MNXR99597.
- 2,3-dihydroxybenzoylserine + H2O → 2,3-Dihydroxybenzoate + L-Serine in the cytosol. 2 3 dihydroxybenzoylserine hydrolase, no gene assigned. MetaNetX MNXR97370.
- 2,3-Dihydro-2,3-dihydroxybenzoate + NAD+ ⇌ 2,3-Dihydroxybenzoate + H+ + NADH in the cytosol. 2,3-dihydro-2,3-dihydroxybenzoate dehydrogenase (EC 1.3.1.28), encoded by HOBPFJ_01656 or HOBPFJ_04220. Rhea 23824, 23825; KEGG R01505; MetaNetX MNXR97368.
- Dihydromonapterin + H+ + NADPH → NADP+ + Tetrahydromonapterin in the cytosol. Dihydromonapterin reductase, encoded by HOBPFJ_02813. MetaNetX MNXR97405.
- H+ + O-Succinylbenzoyl-CoA → 1,4-dihydroxy-2-napthoyl-CoA + H2O in the cytosol. 1,4-dihydroxy-2-napthoyl-CoA synthase, no gene assigned. MetaNetX MNXR97412.
- 1,4-dihydroxy-2-napthoyl-CoA + H2O → CoA + 1,4-Dihydroxy-2-naphthoate + H+ in the cytosol. 1,4-dihydroxy-2-napthoyl-CoA thioesterase, encoded by HOBPFJ_02559 or HOBPFJ_04229 or HOBPFJ_05595. MetaNetX MNXR97413.
- 1,4-Dihydroxy-2-naphthoate + All-trans-Octaprenyl diphosphate → 2-Demethylmenaquinone 8 + CO2 + H+ + Diphosphate in the cytosol. 1,4-dihydroxy-2-naphthoate octaprenyltransferase, no gene assigned. MetaNetX MNXR97406.
- 2-Demethylmenaquinone 8 + S-Adenosyl-L-methionine → S-Adenosyl-L-homocysteine + H+ + Menaquinone 8 in the cytosol. S-adenosylmethione:2-demethylmenaquinone methyltransferase, encoded by HOBPFJ_01859 or HOBPFJ_02767. MetaNetX MNXR95823.
- 1-hydroxy-2-methyl-2-(E)-butenyl 4-diphosphate + H+ + NADH → Dimethylallyl diphosphate + H2O + NAD+ in the cytosol. 1-hydroxy-2-methyl-2-(E)-butenyl 4-diphosphate reductase (dmpp) (EC 1.17.1.2), encoded by HOBPFJ_04565 or HOBPFJ_05389. MetaNetX MNXR97524.
- Dimethylallyl diphosphate + Isopentenyl diphosphate → Geranyl diphosphate + Diphosphate in the cytosol. Dimethylallyltranstransferase (EC 2.5.1.1), encoded by HOBPFJ_03107. Rhea 22408, 22409; KEGG R01658; MetaNetX MNXR97512.
- Geranyl diphosphate + Isopentenyl diphosphate → Farnesyl diphosphate + Diphosphate in the cytosol. Geranyltranstransferase (EC 2.5.1.10), encoded by HOBPFJ_03107. Rhea 19361, 19362; KEGG R02003; MetaNetX MNXR99634.
- Farnesyl diphosphate + 5 Isopentenyl diphosphate → All-trans-Octaprenyl diphosphate + 5 Diphosphate in the cytosol. Octaprenyl pyrophosphate synthase (EC 2.5.1.90), encoded by HOBPFJ_02828. Rhea 27798, 27799; KEGG R09248; MetaNetX MNXR102153.
- Isopentenyl diphosphate ⇌ Dimethylallyl diphosphate in the cytosol. Isopentenyl-diphosphate D-isomerase (EC 5.3.3.2), encoded by HOBPFJ_01117 or HOBPFJ_04421. Rhea 23284, 23285; KEGG R01123; MetaNetX MNXR100796.
- ATP + 1-deoxy-D-xylulose → ADP + 1-deoxy-D-xylulose 5-phosphate + H+ in the cytosol. 1-Deoxy-D-xylulose kinase (EC 2.7.1), encoded by HOBPFJ_01126. Rhea 27990, 27991; MetaNetX MNXR97832.
- D-Erythrose 4-phosphate + H2O + NAD+ ⇌ 4-Phospho-D-erythronate + 2 H+ + NADH in the cytosol. Erythrose 4-phosphate dehydrogenase (EC 1.2.1.72), encoded by HOBPFJ_03379. Rhea 12056, 12057; KEGG R01825; MetaNetX MNXR97842.
- 4-Phospho-D-erythronate + NAD+ ⇌ H+ + NADH + 2-Oxo-3-hydroxy-4-phosphobutanoate in the cytosol. Erythronate 4-phosphate (4per) dehydrogenase (EC 1.1.1.290), encoded by HOBPFJ_05310. Rhea 18829, 18830; KEGG R04210; MetaNetX MNXR102495.
- FAD + H+ + NADH → FADH2 + NAD+ in the cytosol. FAD reductase (EC 1.5.1.36, 1.5.1.37, 1.5.1.45), encoded by HOBPFJ_02598. Rhea 30147, 30148; KEGG R09748; MetaNetX MNXR99215.
- FAD + H+ + NADPH → FADH2 + NADP+ in the cytosol. FAD reductase (EC 1.5.1.30, 1.5.1.45), encoded by HOBPFJ_01266. Rhea 30151, 30152; KEGG R09520; MetaNetX MNXR99216.
- FADH2 + 2 Iron (Fe3+) → FAD + 2 Fe2+ + 2 H+ in the cytosol. Fe(III) reduction, encoded by HOBPFJ_02598. Rhea 30155, 30156; MetaNetX MNXR99524.
- ATP + GDP → AMP + H+ + Guanosine 3',5'-bis(diphosphate) in the cytosol. GDP diphosphokinase (EC 2.7.6.5), encoded by HOBPFJ_02157 or HOBPFJ_03664. Rhea 28098, 28099; MetaNetX MNXR100088.
- H2O + Guanosine 3',5'-bis(diphosphate) → GDP + Diphosphate in the cytosol. Guanosine-3',5'-bis(diphosphate) 3'-diphosphatase (EC 3.1.7.2), encoded by HOBPFJ_03664. Rhea 14253, 14254; KEGG R00336; MetaNetX MNXR103109.
- Reduced glutathione + H2O → Cys Gly + L-Glutamate in the periplasm. Glutathione hydralase (periplasmic) (EC 3.4.19.13), encoded by HOBPFJ_00801 or HOBPFJ_04496. Rhea 28807, 28808; KEGG R00494; MetaNetX MNXR100136.
- GTP + H2O → 2-Amino-4-hydroxy-6-(erythro-1,2,3-trihydroxypropyl)dihydropteridine triphosphate + Formate + H+ in the cytosol. GTP cyclohydrolase I (EC 3.5.4.16), encoded by HOBPFJ_02008 or HOBPFJ_02814 or HOBPFJ_03764. Rhea 17473, 17474; KEGG R00424; MetaNetX MNXR100453.
- 2-Amino-4-hydroxy-6-(erythro-1,2,3-trihydroxypropyl)dihydropteridine triphosphate + H2O → Dihydroneopterin monophosphate + H+ + Diphosphate in the cytosol. Dihydroneopterin triphosphate pyrophosphatase (EC 3.6.1.67), encoded by HOBPFJ_02578 or HOBPFJ_03495 or HOBPFJ_04052 or HOBPFJ_04899. Rhea 25302, 25303; KEGG R04638; MetaNetX MNXR97680.
- Dihydroneopterin monophosphate + H2O → Dihydroneopterin + Phosphate in the cytosol. Dihydroneopterin monophosphate dephosphorylase (EC 3.6.1.-), encoded by HOBPFJ_03495 or HOBPFJ_04052. Rhea 25306, 25307; KEGG R04621; MetaNetX MNXR126238.
- GTP + 3 H2O → 2,5-Diamino-6-(ribosylamino)-4-(3H)-pyrimidinone 5'-phosphate + Formate + 2 H+ + Diphosphate in the cytosol. GTP cyclohydrolase II (25drapp) (EC 3.5.4.25), encoded by HOBPFJ_03112 or HOBPFJ_03116. Rhea 23704, 23705; KEGG R00425; MetaNetX MNXR100455.
- 2,5-Diamino-6-(ribosylamino)-4-(3H)-pyrimidinone 5'-phosphate + H2O + H+ → 5-Amino-6-(5'-phosphoribosylamino)uracil + Ammonium in the cytosol. Diaminohydroxyphosphoribosylaminopryrimidine deaminase (25drapp) (EC 3.5.4.26), encoded by HOBPFJ_03118. Rhea 21868, 21869; KEGG R03459; MetaNetX MNXR97435.
- 5-Amino-6-(5'-phosphoribosylamino)uracil + H+ + NADPH → 5-Amino-6-(5'-phosphoribitylamino)uracil + NADP+ in the cytosol. 5-amino-6-(5-phosphoribosylamino)uracil reductase (EC 1.1.1.193), encoded by HOBPFJ_03118. Rhea 17845, 17846; KEGG R03458; MetaNetX MNXR95898.
- 5-Amino-6-(5'-phosphoribitylamino)uracil + H2O → 4-(1-D-Ribitylamino)-5-aminouracil + Phosphate in the cytosol. Pyrimidine phosphatase (EC 3.1.3.-, 3.1.3.104), encoded by HOBPFJ_02207 or HOBPFJ_03611 or HOBPFJ_05594. Rhea 25197, 25198; KEGG R07280; MetaNetX MNXR96145.
- ATP + GTP → AMP + Guanosine 3'-diphosphate 5'-triphosphate + H+ in the cytosol. GTP diphosphokinase (EC 2.7.6.5), encoded by HOBPFJ_02157. Rhea 22088, 22089; KEGG R00429; MetaNetX MNXR100457.
- Guanosine 3'-diphosphate 5'-triphosphate + H2O → GTP + Diphosphate in the cytosol. Guanosine 3'-diphosphate 5'-triphosphate 3'-diphosphatase (EC 3.1.7.2), encoded by HOBPFJ_03664. Rhea 33055, 33056; MetaNetX MNXR100094.
- Guanosine 3'-diphosphate 5'-triphosphate + H2O → H+ + Phosphate + Guanosine 3',5'-bis(diphosphate) in the cytosol. Guanosine-5'-triphosphate,3'-diphosphate diphosphatase (EC 3.6.1.11, 3.6.1.40), encoded by HOBPFJ_03577. Rhea 13073, 13074; KEGG R03409; MetaNetX MNXR100099.
- 4-Methyl-5-(2-hydroxyethyl)-thiazole + ATP → 4-Methyl-5-(2-phosphoethyl)-thiazole + ADP + H+ in the cytosol. Hydroxyethylthiazole kinase (EC 2.7.1.50), encoded by HOBPFJ_01452. Rhea 24212, 24213; KEGG R04448; MetaNetX MNXR100611.
- 4-Amino-5-hydroxymethyl-2-methylpyrimidine + ATP → 4-Amino-2-methyl-5-phosphomethylpyrimidine + ADP + H+ in the cytosol. Hydroxymethylpyrimidine kinase (ATP) (EC 2.7.1.49), encoded by HOBPFJ_02819 or HOBPFJ_03035. MetaNetX MNXR143164.
- Chorismate ⇌ Isochorismate in the cytosol. Isochorismate synthase (EC 5.4.4.2), no gene assigned. Rhea 18985, 18986; KEGG R01717; MetaNetX MNXR100784.
- H2O + Isochorismate → 2,3-Dihydro-2,3-dihydroxybenzoate + Pyruvate in the cytosol. Isochorismatase (EC 3.3.2.1), encoded by HOBPFJ_01258 or HOBPFJ_02005. Rhea 11112, 11113; KEGG R03037; MetaNetX MNXR100785.
- 1-hydroxy-2-methyl-2-(E)-butenyl 4-diphosphate + H+ + NADH → H2O + Isopentenyl diphosphate + NAD+ in the cytosol. 1-hydroxy-2-methyl-2-(E)-butenyl 4-diphosphate reductase (ipdp) (EC 1.17.1.2), encoded by HOBPFJ_04565 or HOBPFJ_05389. MetaNetX MNXR100874.
- ATP + L-Threonine → ADP + H+ + L-Threonine O-3-phosphate in the cytosol. L threonine kinase (EC 2.7.1.177), encoded by HOBPFJ_03682. Rhea 33707, 33708; KEGG R06531; MetaNetX MNXR101251.
- 3-Methyl-2-oxobutanoate + H2O + 5,10-Methylenetetrahydrofolate → 2-Dehydropantoate + 5,6,7,8-Tetrahydrofolate in the cytosol. 3-methyl-2-oxobutanoate hydroxymethyltransferase (EC 2.1.2.11), encoded by HOBPFJ_02898. Rhea 11824, 11825; KEGG R01226; MetaNetX MNXR101702.
- 2-Dehydropantoate + H+ + NADPH → NADP+ + (R)-Pantoate in the cytosol. 2-dehydropantoate 2-reductase (EC 1.1.1.169), encoded by HOBPFJ_02574 or HOBPFJ_05468. Rhea 16233, 16234; KEGG R02472; MetaNetX MNXR97779.
- Beta-Alanine + ATP + (R)-Pantoate → AMP + H+ + (R)-Pantothenate + Diphosphate in the cytosol. Pantothenate synthase (EC 6.3.2.1), encoded by HOBPFJ_02899. Rhea 10912, 10913; KEGG R02473; MetaNetX MNXR102345.
- ATP + (R)-Pantothenate → D-4'-Phosphopantothenate + ADP + H+ in the cytosol. Pantothenate kinase (EC 2.7.1.33), encoded by HOBPFJ_03197. Rhea 16373, 16374; KEGG R03018; MetaNetX MNXR103050.
- D-4'-Phosphopantothenate + CTP + L-Cysteine → N-((R)-4-Phosphopantothenoyl)-L-cysteine + CMP + H+ + Diphosphate in the cytosol. Phosphopantothenate-cysteine ligase (EC 6.3.2.5), encoded by HOBPFJ_03653. Rhea 19397, 19398; KEGG R04231; MetaNetX MNXR103119.
- N-((R)-4-Phosphopantothenoyl)-L-cysteine + H+ → CO2 + Pantetheine 4'-phosphate in the cytosol. Phosphopantothenoylcysteine decarboxylase (EC 4.1.1.36), encoded by HOBPFJ_03653. Rhea 16793, 16794; KEGG R03269; MetaNetX MNXR103098.
- ATP + H+ + Pantetheine 4'-phosphate → Dephospho-CoA + Diphosphate in the cytosol. Pantetheine-phosphate adenylyltransferase (EC 2.7.7.3), encoded by HOBPFJ_03465. Rhea 19801, 19802; KEGG R03035; MetaNetX MNXR95892.
- ATP + Dephospho-CoA → ADP + CoA + H+ in the cytosol. Dephospho-CoA kinase (EC 2.7.1.24), encoded by HOBPFJ_04587. Rhea 18245, 18246; KEGG R00130; MetaNetX MNXR97762.
- H2O + NAD+ → AMP + 2 H+ + NMN in the cytosol. NAD diphosphatase (EC 3.6.1.22, 3.6.1.9), encoded by HOBPFJ_00233 or HOBPFJ_00779 or HOBPFJ_02247 or HOBPFJ_02664. Rhea 11800, 11801; KEGG R00103; MetaNetX MNXR101861.
- ATP + H+ + NMN → NAD+ + Diphosphate in the cytosol. Nicotinamide-nucleotide adenylyltransferase (EC 2.7.7.1, 2.7.7.18), encoded by HOBPFJ_03063. Rhea 21360, 21361; KEGG R00137; MetaNetX MNXR95841.
- H2O + NMN → Ammonium + Nicotinate D-ribonucleotide in the cytosol. Nicotinamide-nucleotide amidase (EC 3.5.1.42), encoded by HOBPFJ_00878 or HOBPFJ_04962. Rhea 12400, 12401; KEGG R02322; MetaNetX MNXR101969.
- H2O + NMN → H+ + Nicotinamide + Alpha-D-Ribose 5-phosphate in the cytosol. NMN nucleosidase (EC 3.2.2.14), encoded by HOBPFJ_01817. MetaNetX MNXR101971.
- H2O + Nicotinamide → Nicotinate + Ammonium in the cytosol. Nicotinamidase (EC 3.5.1.19), encoded by HOBPFJ_01514 or HOBPFJ_03142. Rhea 14545, 14546; KEGG R01268; MetaNetX MNXR101977.
- ATP + H2O + Nicotinate + 5-Phospho-alpha-D-ribose 1-diphosphate → ADP + Nicotinate D-ribonucleotide + Phosphate + Diphosphate in the cytosol. Nicotinic acid mononucleotide pyrophosphorylase (EC 6.3.4.21), encoded by HOBPFJ_04351. Rhea 36163, 36164; KEGG R01724; MetaNetX MNXR101909.
- ATP + NAD+ → ADP + H+ + NADP+ in the cytosol. NAD kinase (EC 2.7.1.23), encoded by HOBPFJ_00689. Rhea 18629, 18630; KEGG R00104; MetaNetX MNXR101882.
- H2O + NAD+ → ADPribose + H+ + Nicotinamide in the cytosol. NAD nucleosidase (EC 3.2.2.5, 3.2.2.6, 3.5.1.-), no gene assigned. Rhea 16301, 16302; KEGG R00102; MetaNetX MNXR101888.
- ATP + Deamino-NAD+ + Ammonium → AMP + H+ + NAD+ + Diphosphate in the cytosol. NAD synthase (nh3) (EC 6.3.1.5, 6.3.5.1), encoded by HOBPFJ_04350. Rhea 21188, 21189; KEGG R00189; MetaNetX MNXR101897.
- H2O + NMN → Phosphate + N Ribosylnicotinamide in the extracellular space. Nmn hydrolysis (EC 3.1.3.-, 3.1.3.5), encoded by HOBPFJ_00304. Rhea 30815, 30816; KEGG R02323; MetaNetX MNXR101970.
- ATP + Pyridoxamine → ADP + H+ + Pyridoxamine 5'-phosphate in the cytosol. Pyridoxamine kinase (EC 2.7.1.35), encoded by HOBPFJ_03757. Rhea 25104, 25105; KEGG R02493; MetaNetX MNXR103357.
- ATP + Pyridoxine → ADP + H+ + Pyridoxine 5'-phosphate in the cytosol. Pyridoxine kinase (EC 2.7.1.35), encoded by HOBPFJ_03757. Rhea 25108, 25109; KEGG R01909; MetaNetX MNXR103362.
- ATP + Thiamin → ADP + H+ + Thiamin monophosphate in the cytosol. Thiamine kinase (EC 2.7.1.89), encoded by HOBPFJ_00088. MetaNetX MNXR138875.

Genes: HOBPFJ_00706, HOBPFJ_01593, HOBPFJ_02647, HOBPFJ_02392, HOBPFJ_02372, HOBPFJ_02313, HOBPFJ_02137, HOBPFJ_02422, HOBPFJ_05024, HOBPFJ_02767, HOBPFJ_04225, HOBPFJ_01859, HOBPFJ_04295, HOBPFJ_03118, HOBPFJ_05224, HOBPFJ_04671, HOBPFJ_04527, HOBPFJ_03709, HOBPFJ_03841, HOBPFJ_02231, HOBPFJ_03445, HOBPFJ_03116, HOBPFJ_01656, HOBPFJ_04220, HOBPFJ_02813, HOBPFJ_03479, HOBPFJ_04865, HOBPFJ_01851, HOBPFJ_02559, HOBPFJ_04229, HOBPFJ_05595, HOBPFJ_03107, HOBPFJ_04565, HOBPFJ_05389, HOBPFJ_03495, HOBPFJ_04052, HOBPFJ_02578, HOBPFJ_04899, HOBPFJ_04587, HOBPFJ_02574, HOBPFJ_05468, HOBPFJ_05052, HOBPFJ_03108, HOBPFJ_01126, HOBPFJ_03379, HOBPFJ_02598, HOBPFJ_01266, HOBPFJ_00092, HOBPFJ_05070, HOBPFJ_00826, HOBPFJ_01623, HOBPFJ_04549, HOBPFJ_04560, HOBPFJ_02987, HOBPFJ_03037, HOBPFJ_02157, HOBPFJ_03664, HOBPFJ_04530, HOBPFJ_01873, HOBPFJ_02890, HOBPFJ_00948, HOBPFJ_00801, HOBPFJ_04496, HOBPFJ_03428, HOBPFJ_02008, HOBPFJ_02814, HOBPFJ_03764, HOBPFJ_03112, HOBPFJ_03577, HOBPFJ_03710, HOBPFJ_02792, HOBPFJ_03883, HOBPFJ_01452, HOBPFJ_03596, HOBPFJ_02819, HOBPFJ_03035, HOBPFJ_01258, HOBPFJ_02005, HOBPFJ_01117, HOBPFJ_04421, HOBPFJ_03682, HOBPFJ_05068, HOBPFJ_02898, HOBPFJ_00233, HOBPFJ_00779, HOBPFJ_02247, HOBPFJ_02664, HOBPFJ_00689, HOBPFJ_04350, HOBPFJ_04351, HOBPFJ_03063, HOBPFJ_00878, HOBPFJ_04962, HOBPFJ_01817, HOBPFJ_00304, HOBPFJ_01514, HOBPFJ_03142, HOBPFJ_04594, HOBPFJ_02828, HOBPFJ_05384, HOBPFJ_03074, HOBPFJ_03564, HOBPFJ_03565, HOBPFJ_04174, HOBPFJ_02899, HOBPFJ_05106, HOBPFJ_03236, HOBPFJ_04851, HOBPFJ_05310, HOBPFJ_02207, HOBPFJ_03611, HOBPFJ_05594, HOBPFJ_03197, HOBPFJ_00351, HOBPFJ_03579, HOBPFJ_03653, HOBPFJ_03209, HOBPFJ_03593, HOBPFJ_04532, HOBPFJ_03465, HOBPFJ_03757, HOBPFJ_02545, HOBPFJ_02423, HOBPFJ_03117, HOBPFJ_03115, HOBPFJ_05071, HOBPFJ_00481, HOBPFJ_03444, HOBPFJ_05034, HOBPFJ_00252, HOBPFJ_03448, HOBPFJ_03449, HOBPFJ_04134, HOBPFJ_02739, HOBPFJ_00088, HOBPFJ_03113, HOBPFJ_03036, HOBPFJ_02288, HOBPFJ_03594, HOBPFJ_03595, HOBPFJ_04212